Squalene and cholesterol synthesis in Campylobacter jejuni subsp jejuni 53161
Subsystem of AGORA2 Campylobacter jejuni subsp jejuni 53161, a genome-scale metabolic model of Campylobacter jejuni subsp jejuni 53161, version 2.01. It holds 3 reactions and 3 genes.

reaction | equation | compartment | EC | gene rule | PMID
DPMVDc: Diphosphomevalonate Decarboxylase, Cytosol | (R)-5-Diphosphomevalonate + ATP => ADP + CO2 + Isopentenyl diphosphate + phosphate | cytosol | - | WP_002859305.1 | -
IPDDI: Isopentenyl-Diphosphate D-Isomerase | Isopentenyl diphosphate <=> Dimethylallyl diphosphate | cytosol | 5.3.3.2 | - | -
FDPDPL: (2E,6E)-farnesyl-diphosphate diphosphate-lyase(alpha-farnesene-forming) | Farnesyl diphosphate <=> alpha-Farnesene + Diphosphate | cytosol | - | WP_002886680.1 or CJE14_RS01540 | -